SRR9220487.asm1 (Gibbons-Lab/2021_microbiome_course_data): Alternate Carbon and Nitrogen source, Amines and Polyamines Metabolism
Organism: an organism or community that the file does not name
20 reactions and 13 genes.
The model file names no subsystems; reactions are grouped by the subsystem or pathway that their identifiers have in BiGG, VMH, KEGG or MetaCyc, so a group may be only a fragment of its pathway.

1. Betaine-aldehyde dehydrogenase, EC 1.2.1.8
   Betaine aldehyde + H2O + NADP+ → Glycine betaine + 2 H+ + NADPH  (cytosol)
   Genes: k141_2_59

2. Glycine betaine demethylase
   Glycine betaine + H2O + O2 → N,N-Dimethylglycine + Formaldehyde + Hydrogen peroxide  (cytosol)
   Genes: k141_33_113

3. Dimethylglycine dehydrogenase
   N,N-Dimethylglycine + H2O + NAD+ ⇌ Formaldehyde + H+ + NADH + Sarcosine  (cytosol)
   Genes: k141_149_99 and k141_25_88

4. Sarcosine oxidase  tetrahydrofolate dependent
   O2 + Sarcosine + 5,6,7,8-Tetrahydrofolate → Glycine + Hydrogen peroxide + 5,10-Methylenetetrahydrofolate  (cytosol)
   Genes: k141_137_51

5. Creatinase
   Creatine cytosol + H2O → Sarcosine + Urea  (cytosol)
   Genes: k141_64_71

6. Carnitine 3 dehydrogenase
   L-Carnitine + NAD+ → 3 dehydrocarnitine + H+ + NADH  (cytosol)

7. 3 oxoacid CoA transferase  Succinyl CoA dehydrocarnitine
   3 dehydrocarnitine + Succinyl-CoA → 3 dehydrocarnitine coenzyme A + Succinate  (cytosol)
   Genes: k141_109_171 and k141_109_172

8. Glycine betaine CoA C acetyltransferase
   CoA + 3 dehydrocarnitine coenzyme A ⇌ Acetyl-CoA + Glycine betaine coenzyme A  (cytosol)
   Genes: k141_153_185

9. Glycine betaine CoA thioesterase
   Glycine betaine coenzyme A + H2O → CoA + Glycine betaine + H+  (cytosol)

10. Gamma glutamyl delta amino valeric acid hydrolase
   Gamma glutamyl gamma delta Aminovalerate acid + H2O → 5-Aminopentanoate + L-Glutamate  (cytosol)
   Genes: k141_120_64

11. Gamma glutamyl cadaverine synthase
   1,5-Diaminopentane + ATP + L-Glutamate → ADP + Gamma glutamyl cadaverine synthase + H+ + Phosphate  (cytosol)
   Genes: k141_120_65

12. Gamma glutamyl cadaverine oxidase
   Gamma glutamyl cadaverine synthase + H2O + O2 → Gamma glutamyl delta Aminopentanal + Hydrogen peroxide + Ammonium  (cytosol)
   Genes: k141_120_61

13. Gamma glutamyl delta aminovalerate dehydrogenase
   Gamma glutamyl delta Aminopentanal + H2O + NAD+ ⇌ Gamma glutamyl gamma delta Aminovalerate acid + 2 H+ + NADH  (cytosol)
   Genes: k141_120_62

14. Gamma glutamyl diaminopropane synthase
   1 3 Diaminopropane + ATP + L-Glutamate → ADP + Gamma glutamyl diaminopropane + H+ + Phosphate  (cytosol)
   Genes: k141_120_65

15. Gamma glutamyl diaminopropane oxidase
   Gamma glutamyl diaminopropane + H2O + O2 → Gamma glutamyl beta Aminopropion aldehyde + Hydrogen peroxide + Ammonium  (cytosol)
   Genes: k141_120_61

16. Gamma glutamyl beta aminopropionate dehydrogenase
   Gamma glutamyl beta Aminopropion aldehyde + H2O + NAD+ ⇌ Gamma glutamyl gamma beta Aminopropionate + 2 H+ + NADH  (cytosol)
   Genes: k141_120_62

17. Gamma glutamyl beta aminopropionic acid hydrolase
   Gamma glutamyl gamma beta Aminopropionate + H2O → Beta-Alanine + L-Glutamate  (cytosol)
   Genes: k141_120_64

18. Gamma glutamyl spermidine synthase
   ATP + L-Glutamate + Spermidine → ADP + Gamma glutamyl spermidine + H+ + Phosphate  (cytosol)
   Genes: k141_120_65

19. Gamma glutamyl spermidine oxidase
   Gamma glutamyl spermidine + H2O + O2 → 1 3 Diaminopropane + Gamma-glutamyl-gamma-butyraldehyde + Hydrogen peroxide  (cytosol)
   Genes: k141_120_61

20. Gamma glutamyl gamma aminobutyric acid dehydrogenase
   Gamma-glutamyl-gamma-butyraldehyde + H2O + NAD+ ⇌ Gamma-glutamyl-gamma aminobutyric acid + 2 H+ + NADH  (cytosol)
   Genes: k141_120_62